Pyrimidine metabolism in Lactobacillus amylolyticus DSM 11664
Subsystem of Lactobacillus amylolyticus DSM 11664 (Tjmoutinho/Lactobacillus), a genome-scale metabolic model of Lactobacillus amylolyticus DSM 11664. It holds 33 reactions and 30 genes.
The model file names no subsystems; reactions are grouped by the subsystem or pathway that their identifiers have in BiGG, VMH, KEGG or MetaCyc, so a group may be only a fragment of its pathway.

1. ATP:CMP phosphotransferase (rxn00364_c), EC 2.7.4.14, 2.7.4.25
   ATP + CMP + H+ <=> ADP + CDP  (cytosol)
   Genes: 585524_._9_._peg_._1235

2. ATP:dCMP phosphotransferase (rxn01219_c), EC 2.7.4.14, 2.7.4.25
   ATP + H+ + dCMP <=> ADP + dCDP  (cytosol)
   Genes: 585524_._9_._peg_._1235

3. dCMP aminohydrolase (rxn01217_c), EC 3.5.4.12
   H2O + H+ + dCMP => NH3 + dUMP  (cytosol)
   Genes: 585524_._9_._peg_._8

4. ATP:deoxyuridine 5'-phosphotransferase (rxn01518_c), EC 2.7.1.21
   ATP + Deoxyuridine <=> ADP + H+ + dUMP  (cytosol)
   Genes: 585524_._9_._peg_._355

5. ATP:dUMP phosphotransferase (rxn01517_c), EC 2.7.4.4, 2.7.4.9
   ATP + H+ + dUMP <=> ADP + dUDP  (cytosol)
   Genes: 585524_._9_._peg_._966

6. 5,10-Methylenetetrahydrofolate:dUMP C-methyltransferase (rxn01520_c), EC 2.1.1.45
   5-10-Methylenetetrahydrofolate + dUMP => dTMP + Dihydrofolate  (cytosol)
   Genes: 585524_._9_._peg_._201

7. ATP:thymidine 5'-phosphotransferase (rxn01143_c), EC 2.7.1.21
   ATP + Thymidine <=> ADP + H+ + dTMP  (cytosol)
   Genes: 585524_._9_._peg_._355

8. ATP:dTMP phosphotransferase (rxn01513_c), EC 2.7.4.12, 2.7.4.13, 2.7.4.9
   ATP + H+ + dTMP <=> ADP + dTDP  (cytosol)
   Genes: 585524_._9_._peg_._138

9. Orotidine-5'-phosphate:diphosphate phospho-alpha-D-ribosyl-transferase (rxn01362_c), EC 2.4.2.10
   PRPP + Orotate => PPi + H+ + Orotidylic acid  (cytosol)
   Genes: 585524_._9_._peg_._995

10. orotidine-5'-phosphate carboxy-lyase (UMP-forming) (rxn00710_c), EC 4.1.1.23
   H+ + Orotidylic acid => CO2 + UMP  (cytosol)
   Genes: 585524_._9_._peg_._994

11. GTP:uridine 5'-phosphotransferase (rxn00713_c), EC 2.7.1.48
   GTP + Uridine <=> GDP + H+ + UMP  (cytosol)
   Genes: 585524_._9_._peg_._650

12. ATP:UMP phosphotransferase (rxn00119_c), EC 2.7.4.14, 2.7.4.22, 2.7.4.4
   ATP + H+ + UMP <=> ADP + UDP  (cytosol)
   Genes: 585524_._9_._peg_._85 or 585524_._9_._peg_._966

13. ATP:uridine 5'-phosphotransferase (rxn00709_c), EC 2.7.1.48
   ATP + Uridine <=> ADP + H+ + UMP  (cytosol)
   Genes: 585524_._9_._peg_._650

14. ITP:uridine 5'-phosphotransferase (rxn00715_c), EC 2.7.1.48
   ITP + Uridine <=> H+ + IDP + UMP  (cytosol)
   Genes: 585524_._9_._peg_._650

15. ITP:cytidine 5'-phosphotransferase (rxn00707_c), EC 2.7.1.48
   ITP + Cytidine <=> CMP + H+ + IDP  (cytosol)
   Genes: 585524_._9_._peg_._1235

16. (S)-Dihydroorotate amidohydrolase (rxn01465_c), EC 3.5.2.3
   H2O + S-Dihydroorotate <=> H+ + N-Carbamoyl-L-aspartate  (cytosol)
   Genes: 585524_._9_._peg_._990

17. GTP:cytidine 5'-phosphotransferase (rxn00369_c), EC 2.7.1.-, 2.7.1.48
   GTP + Cytidine <=> GDP + CMP + H+  (cytosol)
   Genes: 585524_._9_._peg_._650

18. 2',3'-Cyclic CMP 3'-nucleotidohydrolase (rxn02762_c), EC 3.1.4.16
   H2O + 2',3'-Cyclic CMP => H+ + 3'-CMP  (cytosol)
   Genes: 585524_._9_._peg_._1248

19. 2',3'-Cyclic UMP 3'-nucleotidohydrolase (rxn02522_c), EC 3.1.4.16
   H2O + 2',3'-Cyclic UMP => H+ + 3'-UMP  (cytosol)
   Genes: 585524_._9_._peg_._1248

20. UTP:L-glutamine amido-ligase (ADP-forming) (rxn00412_c), EC 6.3.4.2
   H2O + ATP + L-Glutamine + UTP => ADP + Phosphate + L-Glutamate + CTP + 2 H+  (cytosol)
   Genes: 585524_._9_._peg_._26

21. UTP:ammonia ligase(ADP-forming) (rxn00410_c), EC 6.3.4.2
   ATP + NH3 + UTP <=> ADP + Phosphate + CTP + 2 H+  (cytosol)
   Genes: 585524_._9_._peg_._26

22. 2'-Deoxyuridine 5'-triphosphate:oxydized-thioredoxin 2'-oxidoreductase (rxn05235_c), EC 1.17.4.2
   CTP + trdrd => H2O + dCTP + trdox  (cytosol)

23. NADPH:oxidized-thioredoxin oxidoreductase (rxn05289_c), EC 1.6.4.5, 1.8.1.9
   NADPH + H+ + trdox <=> NADP + trdrd  (cytosol)
   Genes: 585524_._9_._peg_._1114 or 585524_._9_._peg_._881

24. hydrogen-carbonate:L-glutamine amido-ligase (ADP-forming, carbamate-phosphorylating) (rxn00414_c), EC 6.3.5.5
   H2O + 2 ATP + L-Glutamine + H2CO3 => 2 ADP + Phosphate + L-Glutamate + 2 H+ + Carbamoylphosphate  (cytosol)
   Genes: (585524_._9_._peg_._1197 or 585524_._9_._peg_._989) and (585524_._9_._peg_._1198 or 585524_._9_._peg_._988)

25. Carbamoyl-phosphate:L-aspartate carbamoyltransferase (rxn01018_c), EC 2.1.3.2
   L-Aspartate + Carbamoylphosphate => Phosphate + H+ + N-Carbamoyl-L-aspartate  (cytosol)
   Genes: 585524_._9_._peg_._991

26. ATP:cytidine 5'-phosphotransferase (rxn00365_c), EC 2.7.1.-, 2.7.1.213, 2.7.1.48
   ATP + Cytidine <=> ADP + CMP + H+  (cytosol)
   Genes: 585524_._9_._peg_._650

27. UTP:cytidine 5'-phosphotransferase (rxn00368_c), EC 2.7.1.48
   UTP + Cytidine <=> UDP + CMP + H+  (cytosol)
   Genes: 585524_._9_._peg_._650

28. Deoxycytidine aminohydrolase (rxn01800_c), EC 3.5.4.14, 3.5.4.5
   H2O + H+ + Deoxycytidine => NH3 + Deoxyuridine  (cytosol)
   Genes: 585524_._9_._peg_._973

29. Cytidine aminohydrolase (rxn01368_c), EC 3.5.4.5
   H2O + H+ + Cytidine => NH3 + Uridine  (cytosol)
   Genes: 585524_._9_._peg_._973

30. Uridine:phosphate alpha-D-ribosyltransferase (rxn01366_c), EC 2.4.2.2, 2.4.2.3
   Phosphate + Uridine <=> Uracil + Ribose 1-phosphate  (cytosol)
   Genes: 585524_._9_._peg_._918

31. uracil hydro-lyase (adding D-ribose 5-phosphate;pseudouridine-5'-phosphate-forming) (rxn00776_c), EC 3.2.-.-, 4.2.1.70
   Uracil + ribose-5-phosphate => H2O + Pseudouridine 5'-phosphate  (cytosol)
   Genes: (585524_._9_._peg_._1371 or 585524_._9_._peg_._1372) and 585524_._9_._peg_._1196 and 585524_._9_._peg_._1238

32. UMP:diphosphate phospho-alpha-D-ribosyltransferase (rxn00711_c), EC 2.4.2.9
   Uracil + PRPP => PPi + H+ + UMP  (cytosol)
   Genes: (585524_._9_._peg_._645 or 585524_._9_._peg_._992) and 585524_._9_._peg_._351

33. dUTP nucleotidohydrolase (rxn01519_c), EC 3.6.1.19, 3.6.1.23
   H2O + dUTP => PPi + 2 H+ + dUMP  (cytosol)
   Genes: 585524_._9_._peg_._108

Genes: 585524_._9_._peg_._1235, 585524_._9_._peg_._994, 585524_._9_._peg_._8, 585524_._9_._peg_._995, 585524_._9_._peg_._990, 585524_._9_._peg_._650, 585524_._9_._peg_._1248, 585524_._9_._peg_._355, 585524_._9_._peg_._1371, 585524_._9_._peg_._1372, 585524_._9_._peg_._1196, 585524_._9_._peg_._1238, 585524_._9_._peg_._645, 585524_._9_._peg_._992, 585524_._9_._peg_._351, 585524_._9_._peg_._26, 585524_._9_._peg_._991, 585524_._9_._peg_._1197, 585524_._9_._peg_._989, 585524_._9_._peg_._1198, 585524_._9_._peg_._988, 585524_._9_._peg_._918, 585524_._9_._peg_._966, 585524_._9_._peg_._973, 585524_._9_._peg_._85, 585524_._9_._peg_._108, 585524_._9_._peg_._138, 585524_._9_._peg_._1114, 585524_._9_._peg_._881, 585524_._9_._peg_._201